KBase model GCF_001583415.1, a genome-scale metabolic model of Mycolicibacterium phlei: subsystems with one or two reactions
The model file names no subsystems; reactions are grouped by the subsystem or pathway that their identifiers have in BiGG, VMH, KEGG or MetaCyc, so a group may be only a fragment of its pathway.

1. Isochorismate pyruvate-hydrolase, EC 3.3.2.1
   H2O + Isochorismate → Pyruvate + 2,3-Dihydroxy-2,3-dihydrobenzoate  (cytosol)
   Genes: MPHLCCUG_RS19340
Subsystem: Biosynthesis of siderophore group nonribosomal peptides

1. Sulfate adenyltransferase
   H2O + ATP + GTP + Sulfate ⇌ Phosphate + PPi + GDP + H+ + APS  (cytosol)
   Genes: MPHLCCUG_RS19360 and MPHLCCUG_RS19355
Subsystem: Cysteine Metabolism

1. Lactose galactohydrolase, EC 3.2.1.108, 3.2.1.23
   H2O + LACT ⇌ D-Glucose + Galactose  (cytosol)
   Genes: MPHLCCUG_RS07480 and MPHLCCUG_RS03950
2. Amylomaltase (maltohexaose), EC 2.4.1.25
   Maltose + Maltohexaose ⇌ D-Glucose + Maltoheptaose  (cytosol)
   Genes: MPHLCCUG_RS11420
Subsystem: Alternate Carbon Metabolism

1. diphosphate phosphohydrolase, EC 3.6.1.1
   H2O + PPi → 2 Phosphate + H+  (cytosol)
   Genes: MPHLCCUG_RS02120
Subsystem: (aminomethyl)phosphonate degradation

1. L-Serine hydro-lyase (adding homocysteine), EC 4.2.1.22
   L-Serine + Homocysteine ⇌ H2O + Cystathionine  (cytosol)
   Genes: MPHLCCUG_RS20870
Subsystem: Methionine Metabolism

1. 1-hydroxy-2-naphthoate,NADH:oxygen oxidoreductase (2-hydroxylating, decarboxylating), EC 1.14.13.1, 1.14.13.135
   NADH + O2 + 2 H+ + 1-Hydroxy-2-naphthoate → H2O + NAD + CO2 + 1,2-Naphthalenediol  (cytosol)
   Genes: MPHLCCUG_RS13510
Subsystem: Polycyclic aromatic hydrocarbon degradation

1. H2Ot5
   H2O [cytosol] → H2O [extracellular space]
2. L-lysine transport out via proton antiport reversible
   L-Lysine [cytosol] + H+ [extracellular space] ⇌ L-Lysine [extracellular space] + H+ [cytosol]
   Genes: MPHLCCUG_RS23585
Subsystem: Transport, Vacuolar

1. dihydroorotic acid (menaquinone-8), EC 1.3.3.1
   S-Dihydroorotate + Menaquinone 8 → Orotate + Menaquinol 8  (cytosol)
   Genes: MPHLCCUG_RS15985
Subsystem: Purine and Pyrimidine Biosynthesis

1. (5-Glutamyl)-peptide:amino-acid 5-glutamyltransferase, EC 2.3.2.2
   L-Glutamate + L-3-Cyanoalanine ⇌ H2O + gamma-Glutamyl-beta-cyanoalanine  (cytosol)
   Genes: MPHLCCUG_RS06495 and MPHLCCUG_RS03275
Subsystem: Cyanoamino acid metabolism

1. Precorrin 3A + Oxygen <=> Precorrin 3B
   0.5 O2 + H+ + Precorrin 3A ⇌ Precorrin 3B  (cytosol)
   Genes: MPHLCCUG_RS13200
Subsystem: Vitamin B12 metabolism

1. trans-hexaprenyltranstransferase, EC 2.5.1.-, 2.5.1.30
   Isopentenyldiphosphate + all-trans-Hexaprenyl diphosphate → PPi + H+ + all-trans-Heptaprenyl diphosphate  (cytosol)
   Genes: MPHLCCUG_RS04935
Subsystem: Teichoic acid biosynthesis

1. acyl-CoA:sn-glycerol-3-phosphate 1-O-acyltransferase, EC 2.3.1.15
   Glycerol-3-phosphate + strcoa → CoA + 1-octadecanoyl-sn-glycerol 3-phosphate  (cytosol)
   Genes: MPHLCCUG_RS17850
Subsystem: superpathway of phospholipid biosynthesis I (bacteria)

1. Undecaprenyl-diphospho-N-acetylmuramoyl-(N-acetylglucosamine)-, EC 6.3.1.2
   ATP + NH3 + Undecaprenyl-diphospho-N-acetylmuramoyl-(N-acetylglucosamine)-L-alanyl-D-glutamyl-L-lysyl-D-alanyl-D-alanine → ADP + Phosphate + H+ + Undecaprenyl-diphospho-N-acetylmuramoyl-(N-acetylglucosamine)-L-alanyl-D-glutaminyl-L-lysyl-D-alanyl-D-alanine  (cytosol)
   Genes: MPHLCCUG_RS25030 and MPHLCCUG_RS05380 and MPHLCCUG_RS16465 and MPHLCCUG_RS16435 and MPHLCCUG_RS11890 and MPHLCCUG_RS01665
Subsystem: Peptidoglycan Metabolism

1. Acylamide aminohydrolase, EC 3.5.1.4
   H2O + Benzamide → NH3 + Benzoate  (cytosol)
   Genes: MPHLCCUG_RS05615 and MPHLCCUG_RS05635 and MPHLCCUG_RS14255 and MPHLCCUG_RS22150
2. 4-Nitrophenyl phosphate phosphohydrolase, EC 3.1.3.1, 3.1.3.2, 3.1.3.41
   H2O + 4-Nitrophenyl phosphate → Phosphate + PNP  (cytosol)
   Genes: MPHLCCUG_RS18835 and MPHLCCUG_RS05215 and MPHLCCUG_RS07510
Subsystem: Aminobenzoate degradation

1. FE3t4
   fe3 [extracellular space] → fe3 [cytosol]
   Genes: MPHLCCUG_RS22340 and MPHLCCUG_RS22335
2. Potassium uptake, EC 1.A.1.-.-
   K+ [extracellular space] ⇌ K+ [cytosol]
   Genes: MPHLCCUG_RS08680
Subsystem: Transport, Outer Membrane Porin

1. D-glucose transport in via proton symport
   D-Glucose [extracellular space] + H+ [extracellular space] ⇌ D-Glucose [cytosol] + H+ [cytosol]
   Genes: MPHLCCUG_RS15875
Subsystem: 1,3-propanediol biosynthesis (engineered)

1. D-Gluconate:NADP+ 5-oxidoreductase, EC 1.1.1.69
   NADP + GLCN ⇌ NADPH + H+ + 5-Dehydrogluconate  (cytosol)
   Genes: MPHLCCUG_RS23590
Subsystem: L-idonate degradation

1. Superoxide:superoxide oxidoreductase, EC 1.15.1.1
   2 H+ + 2 O2- → O2 + H2O2  (cytosol)
   Genes: MPHLCCUG_RS22570
Subsystem: superoxide radicals degradation

1. GTP 7,8-8,9-dihydrolase, EC 3.5.4.16
   H2O + GTP → Formate + H+ + 7,8-Dihydroneopterin 3'-triphosphate  (cytosol)
   Genes: MPHLCCUG_RS02165 and MPHLCCUG_RS15785
2. 1,4-dihydroxy-2-naphthoate octaprenyltransferase, EC 2.5.1.74
   1-4-Dihydroxy-2-naphthoate + Farnesylfarnesylgeraniol → CO2 + PPi + 2-Demethylmenaquinol 8  (cytosol)
Subsystem: superpathway of chorismate metabolism

1. Choline sulfate sulfohydrolase, EC 3.1.6.6
   H2O + Choline sulfate → Sulfate + H+ + Choline  (cytosol)
   Genes: MPHLCCUG_RS05675
Subsystem: choline-O-sulfate degradation

1. FAD-dependent malate dehydrogenase, EC 1.1.5.4, 1.1.99.16
   L-Malate + Ubiquinone-8 → Oxaloacetate + Ubiquinol-8  (cytosol)
   Genes: MPHLCCUG_RS15740
Subsystem: TCA cycle VII (acetate-producers)

1. 6-Amino-2-oxohexanoate cyclation
   2-Oxo-6-aminocaproate → H2O + H+ + delta1-Piperideine-2-carboxylate  (cytosol)
2. Butanoyl-CoA:(acceptor) 2,3-oxidoreductase, EC 1.3.1.44, 1.3.8.1
   NADH + H+ + Crotonyl-CoA → NAD + Butyryl-CoA  (cytosol)
   Genes: (MPHLCCUG_RS18410 and MPHLCCUG_RS20285 and MPHLCCUG_RS00355 and MPHLCCUG_RS08655 and MPHLCCUG_RS23375 and MPHLCCUG_RS25055 and MPHLCCUG_RS24930 and MPHLCCUG_RS10945 and MPHLCCUG_RS18480 and MPHLCCUG_RS18455 and MPHLCCUG_RS04180 and MPHLCCUG_RS23935 and MPHLCCUG_RS02950 and MPHLCCUG_RS12785 and MPHLCCUG_RS02510) or (MPHLCCUG_RS02515 and MPHLCCUG_RS09245 and MPHLCCUG_RS20365 and MPHLCCUG_RS09235 and MPHLCCUG_RS15890 and MPHLCCUG_RS07910 and MPHLCCUG_RS00380 and MPHLCCUG_RS02505 and MPHLCCUG_RS24935 and MPHLCCUG_RS09340 and MPHLCCUG_RS04465 and MPHLCCUG_RS20395 and MPHLCCUG_RS18520 and MPHLCCUG_RS23505 and MPHLCCUG_RS23510 and MPHLCCUG_RS23975 and MPHLCCUG_RS24765 and MPHLCCUG_RS20385 and MPHLCCUG_RS16790 and MPHLCCUG_RS14695 and MPHLCCUG_RS20400 and MPHLCCUG_RS12405 and MPHLCCUG_RS20380)
Subsystem: Lysine degradation

1. salicylate,NADH:oxygen oxidoreductase (1-hydroxylating, decarboxylating), EC 1.14.13.1
   NADH + O2 + 2 H+ + SALC → H2O + NAD + CO2 + Catechol  (cytosol)
   Genes: MPHLCCUG_RS13510
Subsystem: Dioxin degradation

1. NADH dehydrogenase (ubiquinone-8 & 3.5 protons), EC 1.6.5.3
   NADH [cytosol] + 4.5 H+ [cytosol] + Ubiquinone-8 [cytosol] ⇌ NAD [cytosol] + 3.5 H+ [extracellular space] + Ubiquinol-8 [cytosol]
   Genes: MPHLCCUG_RS18260 or (MPHLCCUG_RS08545 and MPHLCCUG_RS08495 and MPHLCCUG_RS08555 and MPHLCCUG_RS08530 and MPHLCCUG_RS08510 and MPHLCCUG_RS08560 and MPHLCCUG_RS08540 and MPHLCCUG_RS08520 and MPHLCCUG_RS08500 and MPHLCCUG_RS08505 and MPHLCCUG_RS08550 and MPHLCCUG_RS08525 and MPHLCCUG_RS08535 and MPHLCCUG_RS08515)
Subsystem: Oxidoreduction of electron transfer metabolites

1. D-Amino acid dehydrogenase, EC 1.4.99.1
   H2O + FAD + H+ + D-Alanine ⇌ NH3 + Pyruvate + FADH2  (cytosol)
   Genes: MPHLCCUG_RS03050
Subsystem: Alanine and Aspartate Metabolism

1. acyl-CoA dehydrogenase (hexadecanoyl-CoA)
   NADH + H+ + (2E)-Hexadecenoyl-CoA → NAD + Palmitoyl-CoA  (cytosol)
   Genes: MPHLCCUG_RS18410 and MPHLCCUG_RS20285 and MPHLCCUG_RS00355 and MPHLCCUG_RS08655 and MPHLCCUG_RS23375 and MPHLCCUG_RS25055 and MPHLCCUG_RS24930 and MPHLCCUG_RS10945 and MPHLCCUG_RS18455 and MPHLCCUG_RS18480 and MPHLCCUG_RS04180 and MPHLCCUG_RS23935 and MPHLCCUG_RS02950 and MPHLCCUG_RS12785 and MPHLCCUG_RS02510
Subsystem: Lipids

1. rxn11040, EC 1.1.1.343, 1.1.1.44
   NAD + 6-Phospho-D-gluconate ⇌ NADH + CO2 + D-Ribulose5-phosphate  (cytosol)
   Genes: MPHLCCUG_RS11590 and MPHLCCUG_RS00015
Subsystem: heterolactic fermentation

1. F(1)-ATPase, EC 3.6.3.14, 7.1.2.2
   ADP [cytosol] + Phosphate [cytosol] + 4 H+ [extracellular space] ⇌ H2O [cytosol] + ATP [cytosol] + 3 H+ [cytosol]
   Genes: MPHLCCUG_RS19155 and MPHLCCUG_RS19145 and MPHLCCUG_RS19185 and MPHLCCUG_RS19150 and MPHLCCUG_RS19165 and MPHLCCUG_RS19160
Subsystem: ATP biosynthesis

1. S-adenosyl-L-methionine:uroporphyrinogen-III C-methyltransferase, EC 2.1.1.107
   S-Adenosyl-L-methionine + UroporphyrinogenIII ⇌ S-Adenosyl-homocysteine + H+ + Precorrin 1  (cytosol)
   Genes: MPHLCCUG_RS22005 and MPHLCCUG_RS15715
2. S-adenosyl-L-methionine:precorrin-1 C-methyltransferase, EC 2.1.1.107
   S-Adenosyl-L-methionine + Precorrin 1 ⇌ S-Adenosyl-homocysteine + Precorrin 2  (cytosol)
   Genes: MPHLCCUG_RS22005 and MPHLCCUG_RS15715
Subsystem: adenosylcobalamin biosynthesis II (aerobic)

1. alanine racemase, EC 5.1.1.1
   L-Alanine ⇌ D-Alanine  (cytosol)
   Genes: MPHLCCUG_RS06985
2. D-AlanineD-Alanine ligase (ADP-forming), EC 6.3.2.4
   ATP + 2 D-Alanine → ADP + Phosphate + H+ + Ala-Ala  (cytosol)
Subsystem: D-Alanine metabolism

1. Acetoacetate:CoA ligase (AMP-forming), EC 6.2.1.16
   ATP + CoA + Acetoacetate → PPi + AMP + H+ + Acetoacetyl-CoA  (cytosol)
   Genes: MPHLCCUG_RS19820 or (MPHLCCUG_RS21425 and MPHLCCUG_RS24580 and MPHLCCUG_RS18090 and MPHLCCUG_RS04115 and MPHLCCUG_RS08430 and MPHLCCUG_RS02520 and MPHLCCUG_RS18740 and MPHLCCUG_RS19820 and MPHLCCUG_RS12810 and MPHLCCUG_RS09255 and MPHLCCUG_RS09330 and MPHLCCUG_RS18100 and MPHLCCUG_RS02930 and MPHLCCUG_RS10480 and MPHLCCUG_RS05670 and MPHLCCUG_RS04840 and MPHLCCUG_RS24875 and MPHLCCUG_RS09415 and MPHLCCUG_RS02915 and MPHLCCUG_RS09260 and MPHLCCUG_RS02945 and MPHLCCUG_RS16260 and MPHLCCUG_RS12205 and MPHLCCUG_RS04125 and MPHLCCUG_RS19220 and MPHLCCUG_RS14830 and MPHLCCUG_RS20390 and MPHLCCUG_RS20405 and MPHLCCUG_RS18560 and MPHLCCUG_RS23390 and MPHLCCUG_RS23990 and MPHLCCUG_RS20330 and MPHLCCUG_RS23760 and MPHLCCUG_RS19885 and MPHLCCUG_RS20410 and MPHLCCUG_RS23845 and MPHLCCUG_RS21575 and MPHLCCUG_RS09265 and MPHLCCUG_RS21655 and MPHLCCUG_RS21730)
Subsystem: Butanoate metabolism

1. dihydronicotinamide adenine dinucleotide-coenzyme Q reductase, EC 1.6.5.2, 1.6.5.3, 1.6.5.9
   NADH + H+ + Ubiquinone-8 → NAD + Ubiquinol-8  (cytosol)
   Genes: MPHLCCUG_RS11650 and MPHLCCUG_RS21470 and MPHLCCUG_RS21480
2. fumarate reductase complex (i.e. FRD, involved in anaerobic respiration, repressed in aerobic respiration), EC 1.3.5.1, 1.3.99.1
   Succinate + Ubiquinone-8 ⇌ Fumarate + Ubiquinol-8  (cytosol)
   Genes: (MPHLCCUG_RS23700 and MPHLCCUG_RS19375 and MPHLCCUG_RS07375) or (MPHLCCUG_RS07380 and MPHLCCUG_RS07385) or (MPHLCCUG_RS23700 and MPHLCCUG_RS19375 and MPHLCCUG_RS07375 and MPHLCCUG_RS23705 and MPHLCCUG_RS07370)
Subsystem: aerobic respiration I (cytochrome c)

1. geranylgeranyl-diphosphate:isopentenyl-diphosphate transtransferase, EC 2.5.1.81
   Isopentenyldiphosphate + Geranylgeranyl diphosphate → PPi + H+ + pendp  (cytosol)
   Genes: MPHLCCUG_RS04935
Subsystem: ophiobolin F biosynthesis

1. (R)-3-Hydroxybutanoate:NAD+ oxidoreductase, EC 1.1.1.30
   NAD + (R)-3-Hydroxybutanoate ⇌ NADH + H+ + Acetoacetate  (cytosol)
   Genes: MPHLCCUG_RS02460
2. (S)-3-hydroxy-3-methylglutaryl-CoA acetoacetate-lyase (acetyl-CoA-forming), EC 4.1.3.4
   HMG-CoA ⇌ Acetyl-CoA + Acetoacetate  (cytosol)
   Genes: MPHLCCUG_RS08605 and MPHLCCUG_RS17930 and MPHLCCUG_RS24855
Subsystem: Synthesis and degradation of ketone bodies

1. UDP-N-acetyl-D-glucosamine:undecaprenyl-phosphate N-acetyl-D-glucosamine phosphotransferase, EC 2.7.8.33
   UDP-N-acetylglucosamine + Undecaprenylphosphate ⇌ UMP + Undecaprenyl diphospho N-acetyl-glucosamine  (cytosol)
   Genes: MPHLCCUG_RS19190
Subsystem: enterobacterial common antigen biosynthesis

1. Carnityl-CoA dehydratse, EC 4.2.1.-, 4.2.1.149
   Carnitinyl-CoA ⇌ H2O + crotonobetainyl-CoA  (cytosol)
   Genes: MPHLCCUG_RS17505
Subsystem: L-carnitine degradation I

1. PPTT, EC 2.5.1.-, 2.5.1.33
   Isopentenyldiphosphate + pendp → PPi + H+ + all-trans-Hexaprenyl diphosphate  (cytosol)
   Genes: MPHLCCUG_RS04935
Subsystem: Quinone Biosynthesis

1. trans-2-hexenoyl-CoA  reductase (NAD+), EC 1.3.1.44
   NADH + H+ + (2E)-Hexenoyl-CoA → NAD + Hexanoyl-CoA  (cytosol)
   Genes: MPHLCCUG_RS18410 and MPHLCCUG_RS20285 and MPHLCCUG_RS00355 and MPHLCCUG_RS08655 and MPHLCCUG_RS23375 and MPHLCCUG_RS25055 and MPHLCCUG_RS24930 and MPHLCCUG_RS10945 and MPHLCCUG_RS18480 and MPHLCCUG_RS18455 and MPHLCCUG_RS04180 and MPHLCCUG_RS23935 and MPHLCCUG_RS02950 and MPHLCCUG_RS12785 and MPHLCCUG_RS02510
Subsystem: pyruvate fermentation to hexanol (engineered)

1. pyruvic (cytochrome b1) dehydrogenase, EC 1.2.2.2, 1.2.5.1
   H2O + Pyruvate + Ubiquinone-8 → CO2 + Acetate + Ubiquinol-8  (cytosol)
   Genes: MPHLCCUG_RS15825
Subsystem: pyruvate to cytochrome bo oxidase electron transfer

1. acyl-coenzyme A ligase, EC 6.2.1.3
   ATP + CoA + ocdca → PPi + AMP + H+ + strcoa  (cytosol)
   Genes: MPHLCCUG_RS24580 and MPHLCCUG_RS21425 and MPHLCCUG_RS18090 and MPHLCCUG_RS04115 and MPHLCCUG_RS02520 and MPHLCCUG_RS18740 and MPHLCCUG_RS08430 and MPHLCCUG_RS12810 and MPHLCCUG_RS19820 and MPHLCCUG_RS09255 and MPHLCCUG_RS09330 and MPHLCCUG_RS18100 and MPHLCCUG_RS10480 and MPHLCCUG_RS05670 and MPHLCCUG_RS04840 and MPHLCCUG_RS09415 and MPHLCCUG_RS24875 and MPHLCCUG_RS02915 and MPHLCCUG_RS09265 and MPHLCCUG_RS09260 and MPHLCCUG_RS02945 and MPHLCCUG_RS16260 and MPHLCCUG_RS12205 and MPHLCCUG_RS04125 and MPHLCCUG_RS19220 and MPHLCCUG_RS20390 and MPHLCCUG_RS14830 and MPHLCCUG_RS20405 and MPHLCCUG_RS18560 and MPHLCCUG_RS23390 and MPHLCCUG_RS23990 and MPHLCCUG_RS20330 and MPHLCCUG_RS23760 and MPHLCCUG_RS19885 and MPHLCCUG_RS20410 and MPHLCCUG_RS23845 and MPHLCCUG_RS21575 and MPHLCCUG_RS02930 and MPHLCCUG_RS21655 and MPHLCCUG_RS21730
2. acyl-coenzyme A ligase, EC 6.2.1.3
   ATP + CoA + Myristic acid → PPi + AMP + H+ + Myristoyl-CoA  (cytosol)
   Genes: MPHLCCUG_RS21425 and MPHLCCUG_RS24580 and MPHLCCUG_RS18090 and MPHLCCUG_RS04115 and MPHLCCUG_RS02520 and MPHLCCUG_RS18740 and MPHLCCUG_RS08430 and MPHLCCUG_RS12810 and MPHLCCUG_RS19820 and MPHLCCUG_RS09255 and MPHLCCUG_RS18100 and MPHLCCUG_RS09330 and MPHLCCUG_RS02930 and MPHLCCUG_RS10480 and MPHLCCUG_RS05670 and MPHLCCUG_RS04840 and MPHLCCUG_RS24875 and MPHLCCUG_RS09415 and MPHLCCUG_RS02915 and MPHLCCUG_RS09260 and MPHLCCUG_RS02945 and MPHLCCUG_RS16260 and MPHLCCUG_RS12205 and MPHLCCUG_RS04125 and MPHLCCUG_RS19220 and MPHLCCUG_RS14830 and MPHLCCUG_RS20390 and MPHLCCUG_RS20405 and MPHLCCUG_RS18560 and MPHLCCUG_RS23390 and MPHLCCUG_RS23990 and MPHLCCUG_RS20330 and MPHLCCUG_RS23760 and MPHLCCUG_RS19885 and MPHLCCUG_RS20410 and MPHLCCUG_RS23845 and MPHLCCUG_RS21575 and MPHLCCUG_RS09265 and MPHLCCUG_RS21655 and MPHLCCUG_RS21730
Subsystem: long-chain fatty acid activation

1. isobutyryl-CoA dehydrogenase, EC 1.3.8.-
   FADH2 + Methacrylyl-CoA → FAD + H+ + Isobutyryl-CoA  (cytosol)
   Genes: MPHLCCUG_RS06655 or MPHLCCUG_RS08650
Subsystem: L-valine degradation I

1. 3-Hydroxy-2-methylpropanoate:NAD+ oxidoreductase, EC 1.1.1.31
   NAD + 3-Hydroxyisobutyrate ⇌ NADH + H+ + 3-Oxo-2-methylpropanoate  (cytosol)
   Genes: (MPHLCCUG_RS03225 and MPHLCCUG_RS06650) or (MPHLCCUG_RS03790 and MPHLCCUG_RS18685 and MPHLCCUG_RS17545 and MPHLCCUG_RS22255)
2. 3-isopropylmalate dehydrogenase
   NAD + 2-Isopropylmalate → NADH + CO2 + 4MOP  (cytosol)
Subsystem: Valine, leucine, and isoleucine metabolism

1. 2-oxoglutarate synthase (rev), EC 1.2.7.3
   CO2 + H+ + Succinyl-CoA + Reducedferredoxin ⇌ CoA + 2-Oxoglutarate + Oxidizedferredoxin  (cytosol)
   Genes: MPHLCCUG_RS17675 or MPHLCCUG_RS17670
Subsystem: Central Metabolism

1. Succinate:(acceptor) oxidoreductase, EC 1.3.99.1
   Fumarate + FADH2 → FAD + Succinate + H+  (cytosol)
   Genes: MPHLCCUG_RS07385 or MPHLCCUG_RS07380 or (MPHLCCUG_RS23700 and MPHLCCUG_RS19375 and MPHLCCUG_RS07375 and MPHLCCUG_RS23705 and MPHLCCUG_RS07370)
Subsystem: Carbon fixation pathways in prokaryotes

1. 2-Oxoglutarate dehydrogenase complex, EC 1.2.1.M9, 1.2.4.2, 1.8.1.4
   NAD + CoA + 2-Oxoglutarate ⇌ NADH + CO2 + Succinyl-CoA  (cytosol)
   Genes: MPHLCCUG_RS19655 or MPHLCCUG_RS19655
Subsystem: superpathway of cytosolic glycolysis (plants), pyruvate dehydrogenase and TCA cycle

1. potassium transport out via proton antiport, EC 2.A.37.-.-
   H+ [extracellular space] + K+ [cytosol] ⇌ H+ [cytosol] + K+ [extracellular space]
   Genes: MPHLCCUG_RS15165 and MPHLCCUG_RS00740 and MPHLCCUG_RS15170
Subsystem: Channel-type facilitator

1. AMID5, EC 3.5.1.4
   H2O + Acrylamide → NH3 + Acrylate  (cytosol)
   Genes: MPHLCCUG_RS05615 and MPHLCCUG_RS05635 and MPHLCCUG_RS14255 and MPHLCCUG_RS22150
Subsystem: Styrene degradation

1. UDPglucose:D-glucose-6-phosphate 1-alpha-D-glucosyltransferase, EC 2.4.1.15
   UDP-glucose + D-glucose-6-phosphate ⇌ UDP + Trehalose 6-phosphate  (cytosol)
   Genes: MPHLCCUG_RS03020
Subsystem: trehalose biosynthesis I

1. adenylate kinase (Inorganic triphosphate)
   AMP + Triphosphate ⇌ ADP + PPi  (cytosol)
   Genes: MPHLCCUG_RS06600
Subsystem: Nucleotide Metabolism

1. arsenite transporter via uniport
   Arsenite [cytosol] ⇌ Arsenite [extracellular space]
   Genes: MPHLCCUG_RS02325
Subsystem: arsenic detoxification (mammals)

1. (S)-dihydroorotate:quinone oxidoreductase, EC 1.3.3.1, 1.3.5.2
   S-Dihydroorotate + Ubiquinone-8 → Orotate + Ubiquinol-8  (cytosol)
   Genes: MPHLCCUG_RS15985
Subsystem: superpathway of histidine, purine, and pyrimidine biosynthesis

1. Indole-3-acetamide amidohydrolase, EC 3.5.1.4
   H2O + Indole-3-acetamide → NH3 + Indoleacetate  (cytosol)
   Genes: MPHLCCUG_RS05635 and MPHLCCUG_RS22150 and MPHLCCUG_RS14255 and MPHLCCUG_RS05615
Subsystem: Tryptophan metabolism

1. Ferredoxin:NADP+ oxidoreductase, EC 1.18.1.2
   NADP + H+ + Reducedferredoxin ⇌ NADPH + Oxidizedferredoxin  (cytosol)
   Genes: MPHLCCUG_RS08670 and MPHLCCUG_RS03945
Subsystem: Respiration

1. ATP:Sedoheptulose 7-phosphate 1-phosphotransferase, EC 2.7.1.11
   ATP + Sedoheptulose7-phosphate ⇌ ADP + H+ + Sedoheptulose 1,7-bisphosphate  (cytosol)
   Genes: MPHLCCUG_RS09915
Subsystem: sedoheptulose bisphosphate bypass

1. S-adenosyl-L-methionine:(E)-prop-1-ene-1,2,3-tricarboxylate 2'-O-methyltransferase, EC 2.1.1.144
   S-Adenosyl-L-methionine + trans-Aconitate ⇌ S-Adenosyl-homocysteine + (E)-3-(Methoxycarbonyl)pent-2-enedioate  (cytosol)
   Genes: MPHLCCUG_RS23285
Subsystem: Alternate Carbon

1. glycinamide ribonucleotide transformylase, EC 2.1.2.-
   ATP + Formate + GAR → ADP + Phosphate + H+ + N-Formyl-GAR  (cytosol)
   Genes: MPHLCCUG_RS22835
Subsystem: superpathway of purine nucleotides de novo biosynthesis II

1. D-glucose-6-phosphate:NADP+ 1-oxidoreductase, EC 1.1.1.363, 1.1.1.49
   NADP + D-glucose-6-phosphate ⇌ NADPH + H+ + 6-phospho-D-glucono-1-5-lactone  (cytosol)
   Genes: MPHLCCUG_RS14195
Subsystem: pentose phosphate pathway (oxidative branch) I

1. fatty-acid--CoA ligase (octadecenoate)
   ATP + CoA + octadecenoate → PPi + AMP + Octadecenoyl-CoA  (cytosol)
   Genes: MPHLCCUG_RS24580 and MPHLCCUG_RS21425 and MPHLCCUG_RS18090 and MPHLCCUG_RS04115 and MPHLCCUG_RS08430 and MPHLCCUG_RS18740 and MPHLCCUG_RS02520 and MPHLCCUG_RS12810 and MPHLCCUG_RS19820 and MPHLCCUG_RS09255 and MPHLCCUG_RS18100 and MPHLCCUG_RS09330 and MPHLCCUG_RS10480 and MPHLCCUG_RS05670 and MPHLCCUG_RS04840 and MPHLCCUG_RS09415 and MPHLCCUG_RS24875 and MPHLCCUG_RS02915 and MPHLCCUG_RS09265 and MPHLCCUG_RS09260 and MPHLCCUG_RS02945 and MPHLCCUG_RS16260 and MPHLCCUG_RS12205 and MPHLCCUG_RS04125 and MPHLCCUG_RS19220 and MPHLCCUG_RS20390 and MPHLCCUG_RS14830 and MPHLCCUG_RS20405 and MPHLCCUG_RS18560 and MPHLCCUG_RS23390 and MPHLCCUG_RS23990 and MPHLCCUG_RS20330 and MPHLCCUG_RS23760 and MPHLCCUG_RS19885 and MPHLCCUG_RS20410 and MPHLCCUG_RS23845 and MPHLCCUG_RS21575 and MPHLCCUG_RS02930 and MPHLCCUG_RS21655 and MPHLCCUG_RS21730
Subsystem: Fatty acid activation

1. L-Aspartate-4-semialdehyde hydro-lyase (adding pyruvate and cyclizing), EC 4.2.1.52
   Pyruvate + L-Aspartate4-semialdehyde → 2 H2O + H+ + Dihydrodipicolinate  (cytosol)
Subsystem: L-lysine biosynthesis I

1. UDP-N-acetyl-D-mannosamine:N-acetyl-beta-D-glucosaminyldiphosphoundecaprenol beta-1,4-N-acetylmannosaminyltransferase, EC 2.4.1.187
   UDP-N-acetyl-D-mannosamine + Undecaprenyl diphospho N-acetyl-glucosamine → UDP + N-Acetyl-beta-D-mannosaminyl-1,4-N-acetyl-D- glucosaminyldiphosphoundecaprenol  (cytosol)
Subsystem: poly(ribitol phosphate) wall teichoic acid biosynthesis I (B. subtilis)

1. b-ketoacyl synthetase (n-C18:1)
   15 NADPH + Acetyl-CoA + 22 H+ + 8 Malonyl-CoA → 7 H2O + 15 NADP + 9 CoA + 8 CO2 + octadecenoate  (cytosol)
Subsystem: Fatty acid synthesis

1. diaminopimelate dehydrogenase
   NADPH + NH3 + 2 H+ + tetrahydrodipicolinate → NADP + meso-2,6-Diaminopimelate  (cytosol)
Subsystem: Threonine and Lysine Metabolism